blankName (saracardoso/Metabolic_Models): Leukotriene metabolism (part 2 of 2)
Organism: Homo sapiens
169 reactions and 205 genes.

84. MAR01159, EC 6.2.1.3
   5-oxo-12(R)-hydroxy-eicosa-(8E,10E,14Z)-trienoyl-CoA + AMP + PPi → 6,7-dihydro-5-oxo-LTB4 + ATP + CoA  (endoplasmic reticulum)
   Genes: ACSL4 or ACSBG1 or ACSL3 or ACSBG2 or SLC27A2 or ACSL1 or ACSL6 or ACSL5 or MEIKIN
   Evidence: PMID 9784915
   MetaNetX MNXR103874 Closed in the default model.

85. MAR01160, EC 6.2.1.3
   5-oxo-12(R)-hydroxy-eicosa-(8E,10E,14Z)-trienoyl-CoA + AMP + PPi → 6,7-dihydro-5-oxo-LTB4 + ATP + CoA  (peroxisome)
   Genes: ACSL4 or ACSBG1 or ACSL3 or ACSBG2 or SLC27A2 or ACSL1 or ACSL6 or ACSL5 or MEIKIN
   Evidence: PMID 9784915
   MetaNetX MNXR103874 Closed in the default model.

86. MAR01161, EC 1.3.3.6
   5-oxo-12(R)-hydroxy-eicosa-(8E,10E,14Z)-trienoyl-CoA + O2 → 5-oxo-12(R)-hydroxy-eicosa-(2E,8E,10E,14Z)-tetraenoyl-CoA + H2O2  (mitochondria)
   Genes: ACOX3 or ACOX1
   Evidence: PMID 7649996
   MetaNetX MNXR103872

87. MAR01163, EC 4.2.1.17
   5-oxo-12(R)-hydroxy-eicosa-(2E,8E,10E,14Z)-tetraenoyl-CoA + H2O → 3(S),12(R)-dihydroxy-5-oxo-eicosa-(8E,10E,14Z)-trienoyl-CoA  (mitochondria)
   Genes: HADHA and EHHADH and ECHS1
   Evidence: PMID 7649996
   MetaNetX MNXR103876

88. MAR01165, EC 1.1.1.35, 1.1.1.211
   3(S),12(R)-dihydroxy-5-oxo-eicosa-(8E,10E,14Z)-trienoyl-CoA + NAD+ → 3,5-dioxo-12(R)-hydroxy-eicosa-(8E,10E,14Z)-trienoyl-CoA + H+ + NADH  (mitochondria)
   Genes: HSD17B10 and HADHA and HADH
   Evidence: PMID 7649996
   MetaNetX MNXR103877

89. MAR01167, EC 2.3.1.16, 1.1.1.211
   3,5-dioxo-12(R)-hydroxy-eicosa-(8E,10E,14Z)-trienoyl-CoA + CoA → 3-oxo-10(R)-hydroxy-octadeca-(6E,8E,12Z)-trienoyl-CoA + acetyl-CoA  (mitochondria)
   Genes: HADHA and HADHB and ACAA2
   Evidence: PMID 7649996
   MetaNetX MNXR103875

90. MAR01170, EC 3.1.2.2
   3-oxo-10(R)-hydroxy-octadeca-(6E,8E,12Z)-trienoyl-CoA + H2O → 3-oxo-10(R)-hydroxy-octadeca-(6E,8E,12Z)-trienoate + CoA + H+  (mitochondria)
   Genes: ACOT7 or ACOT2 or BAAT or ACOT4 or ACOT1 or ACOT6
   Evidence: PMID 11673457
   MetaNetX MNXR103878

91. MAR01162, EC 1.3.3.6
   5-oxo-12(R)-hydroxy-eicosa-(8E,10E,14Z)-trienoyl-CoA + O2 → 5-oxo-12(R)-hydroxy-eicosa-(2E,8E,10E,14Z)-tetraenoyl-CoA + H2O2  (peroxisome)
   Genes: ACOX3 or ACOX1
   Evidence: PMID 7649996
   MetaNetX MNXR103872

92. MAR01164, EC 4.2.1.17
   5-oxo-12(R)-hydroxy-eicosa-(2E,8E,10E,14Z)-tetraenoyl-CoA + H2O → 3(S),12(R)-dihydroxy-5-oxo-eicosa-(8E,10E,14Z)-trienoyl-CoA  (peroxisome)
   Genes: HADHA and EHHADH and ECI1 and ECI2
   Evidence: PMID 7649996
   MetaNetX MNXR103876

93. MAR01166, EC 1.1.1.35, 1.1.1.211
   3(S),12(R)-dihydroxy-5-oxo-eicosa-(8E,10E,14Z)-trienoyl-CoA + NAD+ → 3,5-dioxo-12(R)-hydroxy-eicosa-(8E,10E,14Z)-trienoyl-CoA + H+ + NADH  (peroxisome)
   Genes: ACAA1 and EHHADH and HSD17B4
   Evidence: PMID 7649996
   MetaNetX MNXR103877

94. MAR01168, EC 2.3.1.16
   3,5-dioxo-12(R)-hydroxy-eicosa-(8E,10E,14Z)-trienoyl-CoA + CoA → 3-oxo-10(R)-hydroxy-octadeca-(6E,8E,12Z)-trienoyl-CoA + acetyl-CoA  (peroxisome)
   Genes: ACAA1 and MYO5B
   Evidence: PMID 7649996
   MetaNetX MNXR103875

95. MAR01171, EC 3.1.2.2
   3-oxo-10(R)-hydroxy-octadeca-(6E,8E,12Z)-trienoyl-CoA + H2O → 3-oxo-10(R)-hydroxy-octadeca-(6E,8E,12Z)-trienoate + CoA + H+  (peroxisome)
   Genes: ACOT7 or ACOT2 or BAAT or ACOT4 or ACOT1 or ACOT6
   Evidence: PMID 11673457
   MetaNetX MNXR103878

96. MAR01186
   5-oxo-(6E)-12-epi-LTB4 ⇌ 5-oxo-12-HETE  (cytosol)
   Evidence: PMID 1326548, 7929234

97. MAR01190, EC 1.1.1.184
   5-oxo-(6E)-12-epi-LTB4 + H+ + NADPH ⇌ 6-trans-12-epi-LTB4 + NADP+  (cytosol)
   Genes: DHRS4 or CBR1 or CBR3
   Evidence: PMID 9694844

98. MAR01191, EC 1.1.1.184
   5-oxo-(6E)-12-epi-LTB4 + H+ + NADPH ⇌ 6-trans-12-epi-LTB4 + NADP+  (mitochondria)
   Genes: DHRS4 or CBR1 or CBR3
   Evidence: PMID 9694844

99. MAR01192, EC 1.1.1.184
   5-oxo-(6E)-12-epi-LTB4 + H+ + NADPH ⇌ 6-trans-12-epi-LTB4 + NADP+  (peroxisome)
   Genes: DHRS4 or CBR1 or CBR3
   Evidence: PMID 9694844

100. MAR01193, EC 1.14.14.1
   5-oxo-(6E)-12-epi-LTB4 + H+ + NADPH ⇌ 6,7-dihydro-5-oxo-12-epi-LTB4 + NADP+  (cytosol)
   Genes: CYP3A43 or CYP2D6 or CYP3A5 or CYP2C18 or CYP2E1 or CYP2J2 or CYP19A1 or CYP1B1 or CYP2C9 or CYP2C8 or CYP1A1 or CYP1A2 or CYP4B1 or CYP2U1 or CYP3A4 or CYP3A7 or CYP2C19 or CYP2S1 or CYP4F11 or CYP4Z1 or CYP4F12 or CYP4X1 or CYP4F8 or CYP2B6 or CYP2F1 or CYP2A13 or CYP2A7 or CYP2A6 or CYP3A7-CYP3A51P
   Evidence: PMID 9694844

101. MAR01197
   6,7-dihydro-12-epi-LTB4 + NADP+ ⇌ 6,7-dihydro-5-oxo-12-epi-LTB4 + H+ + NADPH  (cytosol)

102. MAR01200, EC 6.2.1.3
   5-oxo-12(S)-hydroxy-eicosa-(8E,10E,14Z)-trienoyl-CoA + AMP + PPi ⇌ 6,7-dihydro-5-oxo-12-epi-LTB4 + ATP + CoA  (cytosol)
   Genes: ACSL4 or ACSBG1 or ACSL3 or ACSBG2 or SLC27A2 or ACSL1 or ACSL6 or ACSL5 or MEIKIN
   Evidence: PMID 9784915
   MetaNetX MNXR103884

103. MAR01194, EC 1.14.14.1
   5-oxo-(6E)-12-epi-LTB4 + H+ + NADPH ⇌ 6,7-dihydro-5-oxo-12-epi-LTB4 + NADP+  (mitochondria)
   Genes: CYP3A43 or CYP2D6 or CYP3A5 or CYP2C18 or CYP2E1 or CYP2J2 or CYP19A1 or CYP1B1 or CYP2C9 or CYP2C8 or CYP1A1 or CYP1A2 or CYP4B1 or CYP2U1 or CYP3A4 or CYP3A7 or CYP2C19 or CYP2S1 or CYP4F11 or CYP4Z1 or CYP4F12 or CYP4X1 or CYP4F8 or CYP2B6 or CYP2F1 or CYP2A13 or CYP2A7 or CYP2A6 or CYP3A7-CYP3A51P
   Evidence: PMID 9694844

104. MAR01198
   6,7-dihydro-12-epi-LTB4 + NADP+ ⇌ 6,7-dihydro-5-oxo-12-epi-LTB4 + H+ + NADPH  (mitochondria)

105. MAR01201, EC 6.2.1.3
   5-oxo-12(S)-hydroxy-eicosa-(8E,10E,14Z)-trienoyl-CoA + AMP + PPi ⇌ 6,7-dihydro-5-oxo-12-epi-LTB4 + ATP + CoA  (mitochondria)
   Genes: ACSL4 or ACSBG1 or ACSL3 or ACSBG2 or SLC27A2 or ACSL1 or ACSL6 or ACSL5 or MEIKIN
   Evidence: PMID 9784915
   MetaNetX MNXR103884

106. MAR01195, EC 1.14.14.1
   5-oxo-(6E)-12-epi-LTB4 + H+ + NADPH ⇌ 6,7-dihydro-5-oxo-12-epi-LTB4 + NADP+  (endoplasmic reticulum)
   Genes: CYP3A43 or CYP2D6 or CYP3A5 or CYP2C18 or CYP2E1 or CYP2J2 or CYP19A1 or CYP1B1 or CYP2C9 or CYP2C8 or CYP1A1 or CYP1A2 or CYP4B1 or CYP2U1 or CYP3A4 or CYP3A7 or CYP2C19 or CYP2S1 or CYP4F11 or CYP4Z1 or CYP4F12 or CYP4X1 or CYP4F8 or CYP2B6 or CYP2F1 or CYP2A13 or CYP2A7 or CYP2A6 or CYP3A7-CYP3A51P
   Evidence: PMID 9694844

107. MAR01202, EC 6.2.1.3
   5-oxo-12(S)-hydroxy-eicosa-(8E,10E,14Z)-trienoyl-CoA + AMP + PPi ⇌ 6,7-dihydro-5-oxo-12-epi-LTB4 + ATP + CoA  (endoplasmic reticulum)
   Genes: ACSL4 or ACSBG1 or ACSL3 or ACSBG2 or SLC27A2 or ACSL1 or ACSL6 or ACSL5 or MEIKIN
   Evidence: PMID 9784915
   MetaNetX MNXR103884

108. MAR01196, EC 1.14.14.1
   5-oxo-(6E)-12-epi-LTB4 + H+ + NADPH ⇌ 6,7-dihydro-5-oxo-12-epi-LTB4 + NADP+  (peroxisome)
   Genes: CYP3A43 or CYP2D6 or CYP3A5 or CYP2C18 or CYP2E1 or CYP2J2 or CYP19A1 or CYP1B1 or CYP2C9 or CYP2C8 or CYP1A1 or CYP1A2 or CYP4B1 or CYP2U1 or CYP3A4 or CYP3A7 or CYP2C19 or CYP2S1 or CYP4F11 or CYP4Z1 or CYP4F12 or CYP4X1 or CYP4F8 or CYP2B6 or CYP2F1 or CYP2A13 or CYP2A7 or CYP2A6 or CYP3A7-CYP3A51P
   Evidence: PMID 9694844

109. MAR01199
   6,7-dihydro-12-epi-LTB4 + NADP+ ⇌ 6,7-dihydro-5-oxo-12-epi-LTB4 + H+ + NADPH  (peroxisome)

110. MAR01203, EC 6.2.1.3
   5-oxo-12(S)-hydroxy-eicosa-(8E,10E,14Z)-trienoyl-CoA + AMP + PPi ⇌ 6,7-dihydro-5-oxo-12-epi-LTB4 + ATP + CoA  (peroxisome)
   Genes: ACSL4 or ACSBG1 or ACSL3 or ACSBG2 or SLC27A2 or ACSL1 or ACSL6 or ACSL5 or MEIKIN
   Evidence: PMID 9784915
   MetaNetX MNXR103884

111. MAR01204, EC 1.3.3.6
   5-oxo-12(S)-hydroxy-eicosa-(8E,10E,14Z)-trienoyl-CoA + O2 → 5-oxo-12(S)-hydroxy-eicosa-(2E,8E,10E,14Z)-tetraenoyl-CoA + H2O2  (mitochondria)
   Genes: ACOX3 or ACOX1
   Evidence: PMID 7649996
   MetaNetX MNXR103880

112. MAR01206, EC 4.2.1.17
   5-oxo-12(S)-hydroxy-eicosa-(2E,8E,10E,14Z)-tetraenoyl-CoA + H2O → 3(S),12(S)-dihydroxy-5-oxo-eicosa-(8E,10E,14Z)-trienoyl-CoA  (mitochondria)
   Genes: HADHA and EHHADH and ECHS1
   Evidence: PMID 7649996
   MetaNetX MNXR103883

113. MAR01208, EC 1.1.1.35, 1.1.1.211
   3(S),12(S)-dihydroxy-5-oxo-eicosa-(8E,10E,14Z)-trienoyl-CoA + NAD+ → 3,5-dioxo-12(S)-hydroxy-eicosa-(8E,10E,14Z)-trienoyl-CoA + H+ + NADH  (mitochondria)
   Genes: HSD17B10 and HADHA and HADH
   Evidence: PMID 7649996
   MetaNetX MNXR103879

114. MAR01210, EC 2.3.1.16, 1.1.1.211
   3,5-dioxo-12(S)-hydroxy-eicosa-(8E,10E,14Z)-trienoyl-CoA + CoA → 3-oxo-10(S)-hydroxy-octadeca-(6E,8E,12Z)-trienoyl-CoA + acetyl-CoA  (mitochondria)
   Genes: HADHA and HADHB and ACAA2
   Evidence: PMID 7649996
   MetaNetX MNXR103881

115. MAR01212, EC 3.1.2.2
   3-oxo-10(S)-hydroxy-octadeca-(6E,8E,12Z)-trienoyl-CoA + H2O → 3-oxo-10(S)-hydroxy-octadeca-(6E,8E,12Z)-trienoate + CoA + H+  (mitochondria)
   Genes: ACOT7 or ACOT2 or BAAT or ACOT4 or ACOT1 or ACOT6
   Evidence: PMID 11673457
   MetaNetX MNXR103882

116. MAR01205, EC 1.3.3.6
   5-oxo-12(S)-hydroxy-eicosa-(8E,10E,14Z)-trienoyl-CoA + O2 → 5-oxo-12(S)-hydroxy-eicosa-(2E,8E,10E,14Z)-tetraenoyl-CoA + H2O2  (peroxisome)
   Genes: ACOX3 or ACOX1
   Evidence: PMID 7649996
   MetaNetX MNXR103880

117. MAR01207, EC 4.2.1.17
   5-oxo-12(S)-hydroxy-eicosa-(2E,8E,10E,14Z)-tetraenoyl-CoA + H2O → 3(S),12(S)-dihydroxy-5-oxo-eicosa-(8E,10E,14Z)-trienoyl-CoA  (peroxisome)
   Genes: HADHA and EHHADH and ECI1 and ECI2
   Evidence: PMID 7649996
   MetaNetX MNXR103883

118. MAR01209, EC 1.1.1.35, 1.1.1.211
   3(S),12(S)-dihydroxy-5-oxo-eicosa-(8E,10E,14Z)-trienoyl-CoA + NAD+ → 3,5-dioxo-12(S)-hydroxy-eicosa-(8E,10E,14Z)-trienoyl-CoA + H+ + NADH  (peroxisome)
   Genes: ACAA1 and EHHADH and HSD17B4
   Evidence: PMID 7649996
   MetaNetX MNXR103879

119. MAR01211, EC 2.3.1.16
   3,5-dioxo-12(S)-hydroxy-eicosa-(8E,10E,14Z)-trienoyl-CoA + CoA → 3-oxo-10(S)-hydroxy-octadeca-(6E,8E,12Z)-trienoyl-CoA + acetyl-CoA  (peroxisome)
   Genes: ACAA1 and MYO5B
   Evidence: PMID 7649996
   MetaNetX MNXR103881

120. MAR01213, EC 3.1.2.2
   3-oxo-10(S)-hydroxy-octadeca-(6E,8E,12Z)-trienoyl-CoA + H2O → 3-oxo-10(S)-hydroxy-octadeca-(6E,8E,12Z)-trienoate + CoA + H+  (peroxisome)
   Genes: ACOT7 or ACOT2 or BAAT or ACOT4 or ACOT1 or ACOT6
   Evidence: PMID 11673457
   MetaNetX MNXR103882

121. MAR01245, EC 1.1.1.184
   20-COOH-10,11-dihydro-LTB4 + NADP+ → 20-COOH-LTB4 + H+ + NADPH  (mitochondria)
   Genes: DHRS4 or CBR1 or CBR3
   Evidence: PMID 9862787, 8847485
   MetaNetX MNXR103987

122. MAR01133, EC 1.2.1.3
   20-COOH-LTB4 + 2 H+ + NADH → 20-oxo-LTB4 + H2O + NAD+  (mitochondria)
   Genes: ALDH3A2 or ALDH2 or ALDH1B1 or ALDH9A1 or ALDH7A1
   Evidence: PMID 9799565, 9862787, 11368003
   MetaNetX MNXR103766 Closed in the default model.

123. MAR01247
   20-COOH-LTB4 + CoA + FAD + H2O + NAD+ → 18-COOH-LTB4 + acetyl-CoA + FADH2 + H+ + NADH  (mitochondria)

124. MAR01249, EC 6.2.1.3
   20-COOH-LTB4 + ATP + CoA ⇌ 20-CoA-20-oxo-LTB4 + AMP + PPi  (mitochondria)
   Genes: ACSL4 or ACSBG1 or ACSL3 or ACSBG2 or SLC27A2 or ACSL1 or ACSL6 or ACSL5 or MEIKIN
   Evidence: PMID 9784915
   MetaNetX MNXR103965

125. MAR01253, EC 1.3.3.6
   20-CoA-20-oxo-LTB4 + O2 → (18E)-20-oxo-20-CoA-LTB4 + H2O2  (mitochondria)
   Genes: ACOX3 or ACOX1
   Evidence: PMID 12054595
   MetaNetX MNXR103964

126. MAR01255, EC 4.2.1.17
   (18E)-20-oxo-20-CoA-LTB4 + H2O → 20-CoA-20-oxo-18r-hydroxy-LTB4  (mitochondria)
   Genes: HADHA and EHHADH and ECHS1
   Evidence: PMID 12054595
   MetaNetX MNXR103966

127. MAR01257, EC 1.1.1.35, 1.1.1.211
   20-CoA-20-oxo-18r-hydroxy-LTB4 + NAD+ → 18,20-dioxo-20-CoA-LTB4 + H+ + NADH  (mitochondria)
   Genes: HSD17B10 and HADHA and HADH
   Evidence: PMID 12054595
   MetaNetX MNXR103967

128. MAR01259, EC 2.3.1.16, 1.1.1.211
   18,20-dioxo-20-CoA-LTB4 + CoA → 18-CoA-18-oxo-dinor-LTB4 + acetyl-CoA  (mitochondria)
   Genes: HADHA and HADHB and ACAA2
   Evidence: PMID 12054595
   MetaNetX MNXR103962

129. MAR01261, EC 3.1.2.2
   18-CoA-18-oxo-dinor-LTB4 + H2O → CoA + H+ + omega-carboxy-trinor-LTB4  (mitochondria)
   Genes: ACOT7 or ACOT2 or BAAT or ACOT4 or ACOT1 or ACOT6
   Evidence: PMID 11673457
   MetaNetX MNXR103963

130. MAR01246, EC 1.1.1.184
   20-COOH-10,11-dihydro-LTB4 + NADP+ → 20-COOH-LTB4 + H+ + NADPH  (peroxisome)
   Genes: DHRS4 or CBR1 or CBR3
   Evidence: PMID 9862787, 8847485
   MetaNetX MNXR103987

131. MAR01251, EC 6.2.1.3
   20-COOH-LTB4 + ATP + CoA ⇌ 20-CoA-20-oxo-LTB4 + AMP + PPi  (peroxisome)
   Genes: ACSL4 or ACSBG1 or ACSL3 or ACSBG2 or SLC27A2 or ACSL1 or ACSL6 or ACSL5 or MEIKIN
   Evidence: PMID 9784915
   MetaNetX MNXR103965

132. MAR01254, EC 1.3.3.6
   20-CoA-20-oxo-LTB4 + O2 → (18E)-20-oxo-20-CoA-LTB4 + H2O2  (peroxisome)
   Genes: ACOX3 or ACOX1
   Evidence: PMID 12054595
   MetaNetX MNXR103964

133. MAR01256, EC 4.2.1.17
   (18E)-20-oxo-20-CoA-LTB4 + H2O → 20-CoA-20-oxo-18r-hydroxy-LTB4  (peroxisome)
   Genes: HADHA and EHHADH and ECI1 and ECI2
   Evidence: PMID 12054595
   MetaNetX MNXR103966

134. MAR01258, EC 1.1.1.35, 1.1.1.211
   20-CoA-20-oxo-18r-hydroxy-LTB4 + NAD+ → 18,20-dioxo-20-CoA-LTB4 + H+ + NADH  (peroxisome)
   Genes: ACAA1 and EHHADH and HSD17B4
   Evidence: PMID 12054595
   MetaNetX MNXR103967

135. MAR01260, EC 2.3.1.16
   18,20-dioxo-20-CoA-LTB4 + CoA → 18-CoA-18-oxo-dinor-LTB4 + acetyl-CoA  (peroxisome)
   Genes: ACAA1 and MYO5B
   Evidence: PMID 12054595
   MetaNetX MNXR103962

136. MAR01262, EC 3.1.2.2
   18-CoA-18-oxo-dinor-LTB4 + H2O → CoA + H+ + omega-carboxy-trinor-LTB4  (peroxisome)
   Genes: ACOT7 or ACOT2 or BAAT or ACOT4 or ACOT1 or ACOT6
   Evidence: PMID 11673457
   MetaNetX MNXR103963

137. MAR01250, EC 6.2.1.3
   20-COOH-LTB4 + ATP + CoA → 20-CoA-20-oxo-LTB4 + AMP + PPi  (endoplasmic reticulum)
   Genes: ACSL4 or ACSBG1 or ACSL3 or ACSBG2 or SLC27A2 or ACSL1 or ACSL6 or ACSL5 or MEIKIN
   Evidence: PMID 9784915
   MetaNetX MNXR103965 Closed in the default model.

138. MAR01265, EC 6.2.1.3
   10,11-dihydro-LTB4-CoA + AMP + PPi → 10,11-dihydro-LTB4 + ATP + CoA  (endoplasmic reticulum)
   Genes: ACSL4 or ACSBG1 or ACSL3 or ACSBG2 or SLC27A2 or ACSL1 or ACSL6 or ACSL5 or MEIKIN
   Evidence: PMID 9784915
   MetaNetX MNXR103911 Closed in the default model.

139. MAR01235, EC 1.14.13.30
   10,11-dihydro-LTB4 + H+ + NADPH + O2 → 20-OH-10,11-dihydro-LTB4 + H2O + NADP+  (endoplasmic reticulum)
   Genes: CYP4F11 or CYP4F22 or CYP4F2 or CYP4F8 or CYP4F3
   Evidence: PMID 9862787, 8244977
   MetaNetX MNXR103902 Closed in the default model.

140. MAR01237, EC 1.14.13.30
   20-OH-10,11-dihydro-LTB4 + H+ + NADPH + O2 → 10,11-dihydro-20-dihydroxy-LTB4 + H2O + NADP+  (endoplasmic reticulum)
   Genes: CYP4F11 or CYP4F22 or CYP4F2 or CYP4F8 or CYP4F3
   Evidence: PMID 9862787, 8244977
   MetaNetX MNXR103904 Closed in the default model.

141. MAR01239, EC 1.14.13.30
   10,11-dihydro-20-dihydroxy-LTB4 + H+ + NADPH + O2 → 10,11-dihydro-20-trihydroxy-LTB4 + H2O + NADP+  (endoplasmic reticulum)
   Genes: CYP4F11 or CYP4F22 or CYP4F2 or CYP4F8 or CYP4F3
   Evidence: PMID 9862787, 8244977
   MetaNetX MNXR103903 Closed in the default model.

142. MAR01270, EC 1.3.3.6
   10,11-dihydro-LTB4-CoA + O2 → 5(S),12(R)-dihydroxy-eicosa-2,8-trans-6,14-cis-tetraenoyl-CoA + H2O2  (mitochondria)
   Genes: ACOX3 or ACOX1
   Evidence: PMID 11368003, 9862787
   MetaNetX MNXR103909

143. MAR01272, EC 4.2.1.17
   5(S),12(R)-dihydroxy-eicosa-2,8-trans-6,14-cis-tetraenoyl-CoA + H2O → 3(S),5(S),12(R)-trihydroxy-eicosa-8-trans-6,14-cis-trienoyl-CoA  (mitochondria)
   Genes: HADHA and EHHADH and ECHS1
   Evidence: PMID 11368003, 9862787
   MetaNetX MNXR103912

144. MAR01274, EC 1.1.1.35, 1.1.1.211
   3(S),5(S),12(R)-trihydroxy-eicosa-8-trans-6,14-cis-trienoyl-CoA + NAD+ → 3-oxo-5(S),12(R)-dihydroxy-eicosa-8-trans-6,14-cis-trienoyl-CoA + H+ + NADH  (mitochondria)
   Genes: HSD17B10 and HADHA and HADH
   Evidence: PMID 11368003, 9862787
   MetaNetX MNXR103913

145. MAR01276, EC 2.3.1.16, 1.1.1.211
   3-oxo-5(S),12(R)-dihydroxy-eicosa-8-trans-6,14-cis-trienoyl-CoA + CoA → 3(S),10(R)-OH-octadeca-6-trans-4,12-cis-trienoyl-CoA + acetyl-CoA  (mitochondria)
   Genes: HADHA and HADHB and ACAA2
   Evidence: PMID 9862787, 11368003
   MetaNetX MNXR103907

146. MAR01278, EC 3.1.2.2
   3(S),10(R)-OH-octadeca-6-trans-4,12-cis-trienoyl-CoA + H2O → 3(S),10(R)-OH-octadeca-6-trans-4,12-cis-trienoate + CoA + H+  (mitochondria)
   Genes: ACOT7 or ACOT2 or BAAT or ACOT4 or ACOT1 or ACOT6
   Evidence: PMID 11673457
   MetaNetX MNXR103908

147. MAR01271, EC 1.3.3.6
   10,11-dihydro-LTB4-CoA + O2 → 5(S),12(R)-dihydroxy-eicosa-2,8-trans-6,14-cis-tetraenoyl-CoA + H2O2  (peroxisome)
   Genes: ACOX3 or ACOX1
   Evidence: PMID 11368003, 9862787
   MetaNetX MNXR103909

148. MAR01273, EC 4.2.1.17
   5(S),12(R)-dihydroxy-eicosa-2,8-trans-6,14-cis-tetraenoyl-CoA + H2O → 3(S),5(S),12(R)-trihydroxy-eicosa-8-trans-6,14-cis-trienoyl-CoA  (peroxisome)
   Genes: HADHA and EHHADH and ECI1 and ECI2
   Evidence: PMID 11368003, 9862787
   MetaNetX MNXR103912

149. MAR01275, EC 1.1.1.35, 1.1.1.211
   3(S),5(S),12(R)-trihydroxy-eicosa-8-trans-6,14-cis-trienoyl-CoA + NAD+ → 3-oxo-5(S),12(R)-dihydroxy-eicosa-8-trans-6,14-cis-trienoyl-CoA + H+ + NADH  (peroxisome)
   Genes: ACAA1 and EHHADH and HSD17B4
   Evidence: PMID 11368003, 9862787
   MetaNetX MNXR103913

150. MAR01277, EC 2.3.1.16
   3-oxo-5(S),12(R)-dihydroxy-eicosa-8-trans-6,14-cis-trienoyl-CoA + CoA → 3(S),10(R)-OH-octadeca-6-trans-4,12-cis-trienoyl-CoA + acetyl-CoA  (peroxisome)
   Genes: ACAA1 and MYO5B
   Evidence: PMID 9862787, 11368003
   MetaNetX MNXR103907

151. MAR01279, EC 3.1.2.2
   3(S),10(R)-OH-octadeca-6-trans-4,12-cis-trienoyl-CoA + H2O → 3(S),10(R)-OH-octadeca-6-trans-4,12-cis-trienoate + CoA + H+  (peroxisome)
   Genes: ACOT7 or ACOT2 or BAAT or ACOT4 or ACOT1 or ACOT6
   Evidence: PMID 11673457
   MetaNetX MNXR103908

152. MAR01285
   10,11-dihydro-12-epi-LTB4 → 10,11-dihydro-LTB4  (cytosol)
   Evidence: PMID 9862787, 8244977
   MetaNetX MNXR103899 Closed in the default model.

153. MAR01287, EC 1.14.13.34
   H+ + leukotriene E4 + NADPH + O2 → 20-hydroxy-LTE4 + H2O + NADP+  (peroxisome)
   Evidence: PMID 12054595
   KEGG R04256; MetaNetX MNXR103956, MNXR108763

154. MAR01288, EC 1.1.1.1
   20-hydroxy-LTE4 + NAD+ → 20-oxo-LTE4 + H+ + NADH  (peroxisome)
   Genes: ADHFE1 or ADH6 or ADH1A or ADH7 or ADH1B or ADH5 or ADH4 or ADH1C
   Evidence: PMID 12054595
   MetaNetX MNXR103957

155. MAR01289, EC 1.2.1.3
   20-oxo-LTE4 + H2O + NAD+ → 20-COOH-LTE4 + 2 H+ + NADH  (peroxisome)
   Genes: ALDH3A2 or ALDH2 or ALDH1B1 or ALDH9A1 or ALDH7A1
   Evidence: PMID 12054595
   MetaNetX MNXR103958

156. MAR01290, EC 6.2.1.3
   20-COOH-LTE4-CoA + AMP + PPi ⇌ 20-COOH-LTE4 + ATP + CoA  (peroxisome)
   Genes: ACSL4 or ACSBG1 or ACSL3 or ACSBG2 or SLC27A2 or ACSL1 or ACSL6 or ACSL5 or MEIKIN
   Evidence: PMID 9784915
   MetaNetX MNXR103979

157. MAR01291, EC 1.3.3.6
   20-COOH-LTE4-CoA + O2 → (18E)-20-oxo-20-CoA-LTE4 + H2O2  (peroxisome)
   Genes: ACOX3 or ACOX1
   Evidence: PMID 12054595
   MetaNetX MNXR103978

158. MAR01292, EC 4.2.1.17
   (18E)-20-oxo-20-CoA-LTE4 + H2O → 18(R)-hydroxy-20-oxo-20-CoA-LTE4  (peroxisome)
   Genes: HADHA and EHHADH and ECI1 and ECI2
   Evidence: PMID 12054595
   MetaNetX MNXR103980

159. MAR01293, EC 1.1.1.35, 1.1.1.211
   18(R)-hydroxy-20-oxo-20-CoA-LTE4 + NAD+ → 20-COOH-18-oxo-LTE4-CoA + H+ + NADH  (peroxisome)
   Genes: ACAA1 and EHHADH and HSD17B4
   Evidence: PMID 12054595, 12054595
   MetaNetX MNXR103974

160. MAR01294, EC 2.3.1.16
   20-COOH-18-oxo-LTE4-CoA + CoA → acetyl-CoA + omega-COOH-dinor-LTE4-CoA  (peroxisome)
   Genes: ACAA1 and MYO5B
   Evidence: PMID 12054595
   MetaNetX MNXR103977

161. MAR01295, EC 3.1.2.2
   18-COOH-LTE4 + CoA + H+ ⇌ H2O + omega-COOH-dinor-LTE4-CoA  (peroxisome)
   Genes: ACOT7 or ACOT2 or BAAT or ACOT4 or ACOT1 or ACOT6
   Evidence: PMID 11673457
   MetaNetX MNXR103976

162. MAR01296, EC 1.3.3.6
   O2 + omega-COOH-dinor-LTE4-CoA → 18-COOH-(16E)-dinor-LTE5-CoA + H2O2  (peroxisome)
   Genes: ACAA1 or ACOX3 or ACOX1 or ACOX2
   Evidence: PMID 12054595
   MetaNetX MNXR103981

163. MAR01297, EC 1.3.1.34
   18-COOH-(15E)-dinor-LTE4-CoA + NADP+ ⇌ 18-COOH-(16E)-dinor-LTE5-CoA + H+ + NADPH  (peroxisome)
   Genes: DECR1 or DECR2
   Evidence: PMID 12054595
   MetaNetX MNXR103982

164. MAR01298, EC 5.3.3.8
   16e-18-oxo-18-CoA-dinor-LTE4 ⇌ 18-COOH-(15E)-dinor-LTE4-CoA  (peroxisome)
   Genes: HADHA and EHHADH and ECI1 and ECI2
   Evidence: PMID 12054595

165. MAR01299, EC 4.2.1.17
   16e-18-oxo-18-CoA-dinor-LTE4 + H2O → 16(S)-hydroxy-18-oxo-18-CoA-LTE4  (peroxisome)
   Genes: HADHA and EHHADH and ECI1 and ECI2
   Evidence: PMID 12054595
   MetaNetX MNXR103983

166. MAR01300, EC 1.1.1.35, 1.1.1.211
   16(S)-hydroxy-18-oxo-18-CoA-LTE4 + NAD+ → 16,18-oxo-18-CoA-dinor-LTE4 + H+ + NADH  (peroxisome)
   Genes: ACAA1 and EHHADH and HSD17B4
   Evidence: PMID 12054595, 12054595
   MetaNetX MNXR103975

167. MAR01301, EC 2.3.1.16
   16e-18-oxo-18-CoA-dinor-LTE4 + CoA + H2O → acetyl-CoA + 5 H+ + omega-COOH-tetranor-LTE3-CoA  (peroxisome)
   Genes: ACAA1 and MYO5B

168. MAR01303, EC 1.3.3.6
   3 H+ + O2 + omega-COOH-tetranor-LTE3-CoA → (13E)-tetranor-16-oxo-16-CoA-LTE4 + H2O2  (peroxisome)
   Genes: ACOX3 or ACOX1

169. MAR01304, EC 3.1.2.2
   (13E)-tetranor-16-oxo-16-CoA-LTE4 + H2O → (13E)-tetranor-16-carboxy-LTE4 + CoA + H+  (peroxisome)
   Genes: ACOT7 or ACOT2 or BAAT or ACOT4 or ACOT1 or ACOT6
   Evidence: PMID 11673457
   MetaNetX MNXR103984